One subsystem of Faecimonas_sp017886705_corn_gapFilled_adapted (ParkinsonLab/Chicken_microbiome), a genome-scale metabolic model of an organism or community that the file does not name: 6 reactions and 1 gene.

reaction | equation | compartment | EC | gene rule | PMID
4-hydroxybenzaldehyde:NAD+ oxidoreductase | H2O + NAD + p-Hydroxybenzaldehyde <=> 2 H+ + NADH + 4-Hydroxybenzoate | cytosol | 1.2.1.28 | - | -
Benzaldehyde:NAD+ oxidoreductase | H2O + NAD + Benzaldehyde <=> 2 H+ + NADH + Benzoate | cytosol | 1.2.1.28 | k141_131_7988_9412 | -
p-Methylbenzaldehyde:NADP+ oxidoreductase | H2O + NADP + p-Tolualdehyde <=> 2 H+ + NADPH + Toluate | cytosol | 1.2.1.28 | - | -
rxn03934 | H2O + NADP + o-Tolualdehyde <=> 2 H+ + NADPH + o-Toluate | cytosol | 1.2.1.28 | - | -
rxn03935 | H2O + NADP + m-Tolualdehyde <=> 2 H+ + NADPH + m-toluate | cytosol | 1.2.1.28 | - | -
3-hydroxybenzaldehyde:NAD+ oxidoreductase | H2O + NAD + 3-Hydroxybenzaldehyde <=> 2 H+ + NADH + 3-Hydroxybenzoate | cytosol | 1.2.1.28 | - | -

Subsystem: D-phenylglycine degradation